LPlantarum (Anna-cell/mimeco): L-isoleucine biosynthesis II
Organism: an organism or community that the file does not name
10 reactions and 7 genes.

1. L-Leucine:2-oxoglutarate aminotransferase (rxn00806_c0), EC 2.6.1.42
   2-Oxoglutarate + L-Leucine <-> L-Glutamate + 4MOP  (cytosol)
   Genes: WP_003641425.1

2. L-Valine:2-oxoglutarate aminotransferase (rxn00903_c0), EC 2.6.1.42
   2-Oxoglutarate + L-Valine <-> L-Glutamate + 3-Methyl-2-oxobutanoate  (cytosol)
   Genes: WP_003641425.1

3. L-Isoleucine:2-oxoglutarate aminotransferase (rxn01575_c0), EC 2.6.1.42
   2-Oxoglutarate + L-Isoleucine <-> L-Glutamate + 3MOP  (cytosol)
   Genes: WP_003641425.1

4. pyruvate:pyruvate acetaldehydetransferase (decarboxylating) (rxn00003_c0), EC 2.2.1.6, 4.1.3.18
   H+ + 2 Pyruvate -> CO2 + ALCTT  (cytosol)
   Genes: WP_003641101.1 or WP_003642936.1 or WP_003644083.1 or WP_063491211.1

5. 2-Acetolactate pyruvate-lyase (carboxylating) (rxn02185_c0), EC 2.2.1.6, 4.1.3.18
   ALCTT + TPP <-> Pyruvate + 2-Hydroxyethyl-ThPP  (cytosol)
   Genes: WP_003641101.1 or WP_003642936.1 or WP_003644083.1 or WP_063491211.1

6. pyruvate:thiamin diphosphate acetaldehydetransferase (decarboxylating) (rxn00011_c0), EC 2.2.1.6, 4.1.3.18
   H+ + Pyruvate + TPP -> CO2 + 2-Hydroxyethyl-ThPP  (cytosol)
   Genes: WP_003639044.1 and (WP_003641101.1 or WP_003642936.1 or WP_003644083.1 or WP_063491211.1) and WP_022638187.1

7. (S)-2-Aceto-2-hydroxybutanoate pyruvate-lyase (carboxylating) (rxn03194_c0), EC 2.2.1.6, 4.1.3.18
   2-Hydroxyethyl-ThPP + 2-Oxobutyrate <-> TPP + 2-Aceto-2-hydroxybutanoate  (cytosol)
   Genes: WP_003641101.1 or WP_003642936.1 or WP_003644083.1 or WP_063491211.1

8. (S)-2-Acetolactate pyruvate-lyase (carboxylating) (rxn15491_c0), EC 2.2.1.6, 4.1.3.18
   TPP + (2S)-2-hydroxy-2-methyl-3-oxobutanoate <-> Pyruvate + 2-Hydroxyethyl-ThPP  (cytosol)
   Genes: WP_003641101.1 or WP_003642936.1 or WP_003644083.1 or WP_063491211.1

9. pyruvate:2-oxobutanoate acetaldehydetransferase (decarboxylating) (rxn08043_c0), EC 2.2.1.6, 4.1.3.18
   H+ + Pyruvate + 2-Oxobutyrate -> CO2 + 2-Aceto-2-hydroxybutanoate  (cytosol)
   Genes: WP_003641101.1 or WP_003642936.1 or WP_003644083.1 or WP_063491211.1

10. pyruvate:pyruvate acetaldehydetransferase (decarboxylating) (rxn15021_c0), EC 2.2.1.6, 4.1.3.18
   H+ + 2 Pyruvate -> CO2 + (2S)-2-hydroxy-2-methyl-3-oxobutanoate  (cytosol)
   Genes: WP_003641101.1 or WP_003642936.1 or WP_003644083.1 or WP_063491211.1

Genes: WP_003641101.1, WP_003642936.1, WP_003644083.1, WP_063491211.1, WP_003639044.1, WP_022638187.1, WP_003641425.1